One subsystem of P3_C9 (Mvgnu/glyclact), a genome-scale metabolic model of an organism or community that the file does not name: 14 reactions and 15 genes.
The model file names no subsystems; reactions are grouped by the subsystem or pathway that their identifiers have in BiGG, VMH, KEGG or MetaCyc, so a group may be only a fragment of its pathway.

1. Cystathionine b-lyase, EC 4.4.1.8
   L-Cystathionine + H2O => L-Homocysteine + Ammonium + Pyruvate  (cytosol)
   Genes: ANFKBPLA_00045

2. Adenosylhomocysteinase, EC 3.3.1.1
   S-Adenosyl-L-homocysteine + H2O <=> Adenosine + L-Homocysteine  (cytosol)
   Genes: ANFKBPLA_01134

3. Homocysteine S-methyltransferase, EC 2.1.1.10
   S-Adenosyl-L-methionine + L-Homocysteine => S-Adenosyl-L-homocysteine + H+ + L-Methionine  (cytosol)
   Genes: ANFKBPLA_02260

4. Cytosine 5 methyltransferase, EC 2.1.1.37
   S-Adenosyl-L-methionine + Cytosine <=> 5-Methylcytosine + S-Adenosyl-L-homocysteine + H+  (cytosol)

5. Methionine adenosyltransferase, EC 2.5.1.6
   ATP + H2O + L-Methionine => S-Adenosyl-L-methionine + Phosphate + Diphosphate  (cytosol)
   Genes: ANFKBPLA_01561

6. Methionine oxidation (spontaneous)
   Hydrogen peroxide + L-Methionine => H2O + L-Methionine Sulfoxide  (cytosol)
   Genes: none (spontaneous)

7. L-methionine-S-oxide reductase, EC 1.8.4.13, 1.8.4.14
   L-Methionine Sulfoxide + Reduced thioredoxin => H2O + L-Methionine + Oxidized thioredoxin  (cytosol)
   Genes: ANFKBPLA_00125 or ANFKBPLA_01586 or ANFKBPLA_01676 or ANFKBPLA_01862 or (ANFKBPLA_01586 and ANFKBPLA_01676) or (ANFKBPLA_01586 and ANFKBPLA_01862)

8. Methionine oxidation 2 (spontaneous)
   Hydrogen peroxide + L-Methionine => H2O + L-methionine-R-sulfoxide  (cytosol)
   Genes: none (spontaneous)

9. L-methionine-R-sulfoxide reductase, EC 1.8.4.14
   L-methionine-R-sulfoxide + Reduced thioredoxin => H2O + L-Methionine + Oxidized thioredoxin  (cytosol)
   Genes: ANFKBPLA_00125 or ANFKBPLA_00461 or ANFKBPLA_01586 or ANFKBPLA_01676 or ANFKBPLA_01862 or (ANFKBPLA_00461 and ANFKBPLA_01862) or (ANFKBPLA_01586 and ANFKBPLA_01676) or (ANFKBPLA_01586 and ANFKBPLA_01862)

10. MS_1
   L-Homocysteine + 5 Methyltetrahydropteroyltri L glutamate C25H36N8O12 <=> Tetrahydropteroyltri L glutamate C24H34N8O12 + L-Methionine  (cytosol)
   Genes: ANFKBPLA_00212

11. Methionine synthase, EC 2.1.1.13
   5-Methyltetrahydrofolate + L-Homocysteine => H+ + L-Methionine + 5,6,7,8-Tetrahydrofolate  (cytosol)
   Genes: ANFKBPLA_00932 or ANFKBPLA_00997

12. O-succinylhomoserine lyase (H2S), EC 2.5.1.-, 2.5.1.48
   Hydrogen sulfide + O-Succinyl-L-homoserine <=> H+ + L-Homocysteine + Succinate  (cytosol)
   Genes: ANFKBPLA_00630

13. Homoserine O trans acetylase, EC 2.3.1.31
   Acetyl-CoA + L-Homoserine => O Acetyl L homoserine + CoA  (cytosol)
   Genes: ANFKBPLA_02798 or (ANFKBPLA_02797 and ANFKBPLA_02798)

14. O succinylhomoserine lyase  elimination   reversible, EC 2.5.1.48, 4.2.99.9
   H2O + O-Succinyl-L-homoserine => 2-Oxobutanoate + H+ + Ammonium + Succinate  (cytosol)

Genes: ANFKBPLA_01134, ANFKBPLA_00045, ANFKBPLA_02260, ANFKBPLA_02798, ANFKBPLA_02797, ANFKBPLA_01561, ANFKBPLA_00932, ANFKBPLA_00997, ANFKBPLA_00125, ANFKBPLA_01586, ANFKBPLA_01676, ANFKBPLA_01862, ANFKBPLA_00461, ANFKBPLA_00212, ANFKBPLA_00630

Subsystem: Methionine Metabolism